Pathway: Ubiquinone and other terpenoid-quinone biosynthesis - Thermotoga petrophila RKU-1
KEGG pathway tpt00130
Organism: Thermotoga petrophila RKU-1 (Prokaryotes > Bacteria > Thermotogota > Thermotoga)
Projected from a reference pathway through KEGG orthologs, so not all of it need apply to this organism.
Class: Metabolism > Metabolism of cofactors and vitamins

Reactions
- 2-Methoxy-6-all-trans-polyprenyl-1,4-benzoquinol => 5-Methoxy-2-methyl-3-(all-trans-polyprenyl)benzene-1,4-diol. S-Adenosyl-L-methionine + 2-Methoxy-6-all-trans-polyprenyl-1,4-benzoquinol <=> S-Adenosyl-L-homocysteine + 5-Methoxy-2-methyl-3-(all-trans-polyprenyl)benzene-1,4-diol (R09737, EC 2.1.1.201). Catalysed by demethylmenaquinone methyltransferase / 2-methoxy-6-polyprenyl-1,4-benzoquinol methylase: Tpet_0176.
- 1,4-Dihydroxy-2-naphthoate + all-trans-Polyprenyl diphosphate => Demethylmenaquinol. all-trans-Polyprenyl diphosphate + 1,4-Dihydroxy-2-naphthoate <=> Demethylmenaquinol + Diphosphate + CO2 (R10757, EC 2.5.1.74). Catalysed by 1,4-dihydroxy-2-naphthoate polyprenyltransferase: Tpet_1264.
- Demethylmenaquinol => Menaquinol. Demethylmenaquinol + S-Adenosyl-L-methionine <=> Menaquinol + S-Adenosyl-L-homocysteine (R09736, EC 2.1.1.163). Catalysed by demethylmenaquinone methyltransferase / 2-methoxy-6-polyprenyl-1,4-benzoquinol methylase: Tpet_0176.
- 2-Polyprenyl-6-methoxy-1,4-benzoquinone + S-Adenosyl-L-methionine <=> 2-Polyprenyl-3-methyl-6-methoxy-1,4-benzoquinone + S-Adenosyl-L-homocysteine (R08774). Catalysed by demethylmenaquinone methyltransferase / 2-methoxy-6-polyprenyl-1,4-benzoquinol methylase: Tpet_0176.
